# Cardiolipin Biosynthesis CL(18:1(9Z)/22:5(4Z,7Z,10Z,13Z,16Z)/18:4(6Z,9Z,12Z,15Z)/20:4(5Z,8Z,11Z,14Z)) (SMP0293442, PW299068)

Organism: Mus musculus
Category: Metabolite Pathway / Metabolic
Propagated by homology from PW217690

## Reactions among these elements
1. Dihydroxyacetone phosphate + NADH => Glycerol 3-phosphate + NAD; enzyme: Glycerol-3-phosphate dehydrogenase [NAD(+)], cytoplasmic (Gpd1)
2. Oleoyl-CoA + Glycerol 3-phosphate => Coenzyme A + LysoPA(18:1(9Z)/0:0); enzyme: Glycerol-3-phosphate acyltransferase (Gpam), glycerol-3-phosphate acyltransferase
3. LysoPA(18:1(9Z)/0:0) + Osbondoyl-CoA => PA(18:1(9Z)/22:5(4Z,7Z,10Z,13Z,16Z)) + Coenzyme A; enzyme: 1-Acyl-sn-glycerol-3-phosphate acyltransferase epsilon (Agpat5)
4. Cytidine triphosphate + PA(18:1(9Z)/22:5(4Z,7Z,10Z,13Z,16Z)) => Pyrophosphate + CDP-DG(18:1(9Z)/22:5(4Z,7Z,10Z,13Z,16Z)); enzyme: Phosphatidate cytidylyltransferase 2 (Cds2)
5. CDP-DG(18:1(9Z)/22:5(4Z,7Z,10Z,13Z,16Z)) + Glycerol 3-phosphate => PGP(18:1(9Z)/22:5(4Z,7Z,10Z,13Z,16Z)) + Cytidine monophosphate; enzyme: CDP-diacylglycerol--glycerol-3-phosphate 3-phosphatidyltransferase, mitochondrial (Pgs1)

## Proteins
Glycerol-3-phosphate dehydrogenase [NAD(+)], cytoplasmic (Gpd1, P13707); Glycerol-3-phosphate dehydrogenase [NAD(+)], cytoplasmic (Gpd1, Q5DTS5); 1-Acyl-sn-glycerol-3-phosphate acyltransferase epsilon (Agpat5, Q9D1E8); 1-acyl-sn-glycerol-3-phosphate acyltransferase epsilon (Agpat5, Q8CGN6); Phosphatidate cytidylyltransferase 2 (Cds2, Q99L43); Phosphatidate cytidylyltransferase 2 (Cds2, Q6NSU1); CDP-diacylglycerol--glycerol-3-phosphate 3-phosphatidyltransferase, mitochondrial (Pgs1, Q8BHF7); CDP-diacylglycerol--glycerol-3-phosphate 3-phosphatidyltransferase, mitochondrial (Pgs1, Q8R4R7); Phosphatidylglycerophosphatase and protein-tyrosine phosphatase 1 (Ptpmt1, Q66GT5); Phosphatidylglycerophosphatase and protein-tyrosine phosphatase 1 (Ptpmt1, Q9D622); Glycerol-3-phosphate acyltransferase; Cardiolipin synthase

## Genes in the diagram
Gpam, Crls1

## Metabolites
CDP-DG(18:1(9Z)/22:5(4Z,7Z,10Z,13Z,16Z)); Coenzyme A; Cytidine monophosphate; Cytidine triphosphate; Dihydroxyacetone phosphate; Glycerol 3-phosphate; Hydrogen Ion; LysoPA(18:1(9Z)/0:0); NAD; NADH; Oleoyl-CoA; Osbondoyl-CoA; PA(18:1(9Z)/22:5(4Z,7Z,10Z,13Z,16Z)); PG(16:0/16:0); PGP(18:1(9Z)/22:5(4Z,7Z,10Z,13Z,16Z)); Phosphate; Pyrophosphate; Water

## Summary
Cardiolipin (CL) is an important component of the inner mitochondrial membrane where it constitutes about 20% of the total lipid composition. It is essential for the optimal function of numerous enzymes that are involved in mitochondrial energy metabolism (Wikipedia). Cardiolipin biosynthesis occurs mainly in the mitochondria, but there also exists an alternative synthesis route for CDP-diacylglycerol that takes place in the endoplasmic reticulum. This second route may supplement this pathway. All membrane-localized enzymes are coloured dark green in the image. First, dihydroxyacetone phosphate (or glycerone phosphate) from glycolysis is used by the cytosolic enzyme glycerol-3-phosphate dehydrogenase [NAD(+)] to synthesize sn-glycerol 3-phosphate. Second, the mitochondrial outer membrane enzyme glycerol-3-phosphate acyltransferase esterifies an acyl-group to the sn-1 position of sn-glycerol 3-phosphate to form 1-acyl-sn-glycerol 3-phosphate (lysophosphatidic acid or LPA). Third, the enzyme 1-acyl-sn-glycerol-3-phosphate acyltransferase converts LPA into phosphatidic acid (PA or 1,2-diacyl-sn-glycerol 3-phosphate) by esterifying an acyl-group to the sn-2 position of the glycerol backbone. PA is then transferred to the inner mitochondrial membrane to continue cardiolipin synthesis. Fourth, magnesium-dependent phosphatidate cytidylyltransferase catalyzes the conversion of PA into CDP-diacylglycerol. Fifth, CDP-diacylglycerol--glycerol-3-phosphate 3-phosphatidyltransferase synthesizes phosphatidylglycerophosphate (PGP). Sixth, phosphatidylglycerophosphatase and protein-tyrosine phosphatase dephosphorylates PGP to form phosphatidylglycerol (PG). Last, cardiolipin synthase catalyzes the synthesis of cardiolipin by transferring a phosphatidyl group from a second CDP-diacylglycerol to PG. It requires a divalent metal cation cofactor.

## References
PMID 3027100, PMID 3755721, PMID 3015943, PMID 1721057, PMID 16682971, PMID 16141072